Fig3A_workspace (cristalzucsd/Achromobacter_xylosoxidans): Methionine Metabolism
Organism: Achromobacter
18 reactions and 21 genes.

- L-Homoserine + Succinyl-CoA -> O-Succinyl-L-homoserine + CoA in the cytosol. Homoserine O-succinyltransferase (EC 2.3.1.46), no gene assigned.
- L-Cysteine + O-Succinyl-L-homoserine -> H+ + L-Cystathionine + Succinate in the cytosol. O-succinylhomoserine lyase (L-cysteine) (EC 2.5.1.48), encoded by 222.273.peg.4111.
- L-Cystathionine + H2O -> Ammonium + Pyruvate + L-Homocysteine in the cytosol. Cystathionine b-lyase (EC 4.4.1.8), encoded by 222.273.peg.135 or 222.273.peg.2841 or 222.273.peg.2933 or 222.273.peg.6052.
- S-Adenosyl-L-methionine + L-Homocysteine -> H+ + L-Methionine + S-Adenosyl-L-homocysteine in the cytosol. Homocysteine S-methyltransferase (EC 2.1.1, 2.1.1.10), encoded by 222.273.peg.2469.
- S-Adenosyl-L-homocysteine + H2O -> S-Ribosyl-L-homocysteine + Adenine in the cytosol. S-adenosylhomocysteine nucleosidase (EC 3.2.2.9), no gene assigned.
- S-Ribosyl-L-homocysteine -> 4,5-dihydroxy-2,3-pentanedione + L-Homocysteine in the cytosol. S-ribosylhomocysteine cleavage enzyme (EC 4.4.1.21), no gene assigned.
- 4,5-dihydroxy-2,3-pentanedione + ATP -> H+ + ADP + (4S)-4-hydroxy-5-phosphonooxypentane-2,3-dione in the cytosol. Autoinducer-2 kinase, encoded by 222.273.peg.577.
- (4S)-4-hydroxy-5-phosphonooxypentane-2,3-dione -> 3-hydroxy-5-phosphonooxypentane-2,4-dione in the cytosol. Phospho-AI-2 isomerase, no gene assigned.
- 3-hydroxy-5-phosphonooxypentane-2,4-dione + CoA -> Dihydroxyacetone phosphate + Acetyl-CoA in the cytosol. 3-hydroxy-2,4-pentadione 5-phosphate thiolase, no gene assigned.
- Acetyl-CoA + L-Methionine <-> H+ + N-Acetylmethionine + CoA in the cytosol. L-amino acid N-acyltransferase, encoded by 222.273.peg.1164.
- 4,5-dihydroxy-2,3-pentanedione -> (2R,4S)-2-methyl-2,4-dihydroxydihydrofuran-3-one in the cytosol. 4,5-dihydroxy-2,3-pentanedione cyclization (spontaneous), spontaneous (no gene).
- (2R,4S)-2-methyl-2,4-dihydroxydihydrofuran-3-one + H2O -> (2R,4S)-2-methyl-2,3,3,4-tetrahydroxytetrahydrofuran in the cytosol. (2R,4S)-2-methyl-2,3,3,4-tetrahydroxytetrahydrofuran synthesis (spontaneous), spontaneous (no gene).
- 5-Methyltetrahydrofolate + L-Homocysteine -> H+ + L-Methionine + 5,6,7,8-Tetrahydrofolate in the cytosol. Methionine synthase (EC 2.1.1.13), encoded by 222.273.peg.543 or 222.273.peg.280 or 222.273.peg.1707 or 222.273.peg.5129.
- L-Methionine + ATP + H2O -> Phosphate + S-Adenosyl-L-methionine + Diphosphate in the cytosol. Methionine adenosyltransferase (EC 2.5.1.6), encoded by 222.273.peg.5859.
- L-Methionine + Hydrogen peroxide -> H2O + L-Methionine Sulfoxide in the cytosol. Methionine oxidation (spontaneous), encoded by 222.273.peg.3318.
- Reduced thioredoxin + L-Methionine Sulfoxide -> L-Methionine + Oxidized thioredoxin + H2O in the cytosol. L-methionine-S-oxide reductase (EC 1.8.4.13, 1.8.4.14), encoded by (222.273.peg.869) or (222.273.peg.2061) or (222.273.peg.2387) or (222.273.peg.869 and 222.273.peg.2061) or (222.273.peg.3283) or (222.273.peg.2873).
- L-Methionine + Hydrogen peroxide -> H2O + L-methionine-R-sulfoxide in the cytosol. Methionine oxidation 2 (spontaneous), encoded by 222.273.peg.3275 or 222.273.peg.536.
- Reduced thioredoxin + L-methionine-R-sulfoxide -> L-Methionine + Oxidized thioredoxin + H2O in the cytosol. L-methionine-R-sulfoxide reductase (EC 1.8.4.14), encoded by (222.273.peg.869) or (222.273.peg.2061) or (222.273.peg.2387) or (222.273.peg.869 and 222.273.peg.2061) or (222.273.peg.3283) or (222.273.peg.2873).

Genes: 222.273.peg.2469, 222.273.peg.5859, 222.273.peg.135, 222.273.peg.2841, 222.273.peg.2933, 222.273.peg.6052, 222.273.peg.4111, 222.273.peg.543, 222.273.peg.280, 222.273.peg.1707, 222.273.peg.5129, 222.273.peg.869, 222.273.peg.2061, 222.273.peg.2387, 222.273.peg.3283, 222.273.peg.2873, 222.273.peg.3318, 222.273.peg.3275, 222.273.peg.536, 222.273.peg.577, 222.273.peg.1164